One subsystem of ecModel_batch (SysBioChalmers/EnzymeConstrained_humanModels), a genome-scale metabolic model of Homo sapiens: 26 reactions and 16 genes.

reaction | equation | compartment | EC | gene rule | PMID
(arm) | 2-amino-3-oxoadipate + H+ -> pmet_HMR_4657 | mitochondria | - | ALAS1 or CPNE7 | -
(No1) | 0.00030193 prot_P13196 [extracellular] + pmet_HMR_4657 [mitochondria] -> 5-aminolevulinate [mitochondria] + CO2 [mitochondria] | several | - | ALAS1 | -
(No2) | 0.00030193 prot_Q9UBL6 [extracellular] + pmet_HMR_4657 [mitochondria] -> 5-aminolevulinate [mitochondria] + CO2 [mitochondria] | several | - | CPNE7 | -
(No1) | 2 5-aminolevulinate [cytosol] + 7.8324e-05 prot_P13716 [extracellular] -> H+ [cytosol] + 2 H2O [cytosol] + porphobilinogen [cytosol] | several | - | ALAD | -
(No1) | H2O [cytosol] + 4 porphobilinogen [cytosol] + 0.0044444 prot_P08397 [extracellular] -> 4 H+ [cytosol] + hydroxymethylbilane [cytosol] + 4 NH3 [cytosol] | several | - | HMBS | -
(reversible) | hydroxymethylbilane -> H2O + uroporphyrinogen I | cytosol | - | - | -
HMR 4771 | H2O + uroporphyrinogen I -> hydroxymethylbilane | cytosol | - | - | -
(No1) | hydroxymethylbilane [cytosol] + 3.1211e-07 prot_P10746 [extracellular] -> H2O [cytosol] + uroporphyrinogen III [cytosol] | several | - | UROS | -
(No1) | 4 H+ [cytosol] + uroporphyrinogen III [cytosol] + 0.00087627 prot_P06132 [extracellular] -> 4 CO2 [cytosol] + coproporphyrinogen III [cytosol] | several | - | UROD | -
(No1) | coproporphyrinogen III [cytosol] + 2 H+ [cytosol] + O2 [cytosol] + 0.01634 prot_P36551 [extracellular] -> 2 CO2 [cytosol] + 2 H2O [cytosol] + protoporphyrinogen IX [cytosol] | several | - | CPOX | -
(No1) | 3 O2 [cytosol] + protoporphyrinogen IX [cytosol] + 0.0055556 prot_P50336 [extracellular] -> 3 H2O2 [cytosol] + protoporphyrin [cytosol] | several | - | PPOX | -
(No1) | 4 H+ [cytosol] + uroporphyrinogen I [cytosol] + 0.00087627 prot_P06132 [extracellular] -> 4 CO2 [cytosol] + coproporphyrinogen I [cytosol] | several | - | UROD | -
(No1) | 3 O2 [mitochondria] + protoporphyrinogen IX [mitochondria] + 0.0055556 prot_P50336 [extracellular] -> 3 H2O2 [mitochondria] + protoporphyrin [mitochondria] | several | - | PPOX | -
(No1) | Fe2+ [mitochondria] + protoporphyrin [mitochondria] + 0.0027778 prot_P22830 [extracellular] -> 2 H+ [cytosol] + heme [mitochondria] | several | - | FECH | -
(No1) | apocytochrome-C [mitochondria] + heme [mitochondria] + 1.5263e-07 prot_P53701 [extracellular] -> cytochrome-C [mitochondria] | several | - | HCCS | -
(arm) | biliverdin + H+ + NADH -> pmet_HMR_4764 | cytosol | - | BLVRB or BLVRA | -
(No1) | pmet_HMR_4764 [cytosol] + 2.9301e-06 prot_P30043 [extracellular] -> bilirubin [cytosol] + NAD+ [cytosol] | several | - | BLVRB | -
(No2) | pmet_HMR_4764 [cytosol] + 2.9301e-06 prot_P53004 [extracellular] -> bilirubin [cytosol] + NAD+ [cytosol] | several | - | BLVRA | -
(arm) | biliverdin + H+ + NADPH -> pmet_HMR_8634 | cytosol | - | BLVRB or BLVRA | -
(No1) | 2.9301e-06 prot_P30043 [extracellular] + pmet_HMR_8634 [cytosol] -> bilirubin [cytosol] + NADP+ [cytosol] | several | - | BLVRB | -
(No2) | 2.9301e-06 prot_P53004 [extracellular] + pmet_HMR_8634 [cytosol] -> bilirubin [cytosol] + NADP+ [cytosol] | several | - | BLVRA | -
(arm) | 4 Fe2+ + 4 H+ + O2 -> pmet_HMR_3991 | extracellular | - | HPS3 or FXN or FTH1 | -
(No1) | pmet_HMR_3991 + 0.0022002 prot_Q969F9 -> 4 Fe3+ + 2 H2O | extracellular | - | HPS3 | -
(No1) | ascorbate + 2 Fe3+ + 3.9911e-07 prot_Q53TN4 -> dehydroascorbic acid + 2 Fe2+ + H+ | extracellular | - | CYBRD1 | -
(No2) | pmet_HMR_3991 + 0.0022002 prot_Q16595 -> 4 Fe3+ + 2 H2O | extracellular | - | FXN | -
(No3) | pmet_HMR_3991 + 0.0022002 prot_P02794 -> 4 Fe3+ + 2 H2O | extracellular | - | FTH1 | -

Subsystem: Porphyrin metabolism